Pantothenate and CoA biosynthesis in Arabidopsis thaliana
Subsystem of Model Exported from COBRA Toolbox (emilpaulitz/PCM), a genome-scale metabolic model of Arabidopsis thaliana. It holds 7 reactions and 24 genes.

reaction | equation | compartment | EC | gene rule | PMID
R01214: L-Valine:2-oxoglutarate aminotransferase | alpha-Ketoglutarate, 2-Oxoglutarate + L-Valine <=> Glutamate + 3-Methyl-2-oxobutanoate | chloroplast | 2.6.1.42 | CFC21_002162 or CFC21_011835 or CFC21_018425 or CFC21_024867 or CFC21_059583 or CFC21_063619 or CFC21_069138 | -
R04441: (R)-2,3-Dihydroxy-3-methylbutanoate hydro-lyase | (R)-2,3-dihydroxy-3-methylbutanoate <=> H2O, water + 3-Methyl-2-oxobutanoate | chloroplast | 4.2.1.9 | CFC21_097837 or CFC21_102828 or CFC21_109219 or lcl_CM022229.1_prot_KAF7095730.1_3382 or lcl_CM022230.1_prot_KAF7101505.1_2309 or lcl_CM022230.1_prot_KAF7101506.1_2308 or lcl_CM022231.1_prot_KAF7108832.1_3419 | -
R00904: 3-aminopropanal:NAD+ oxidoreductase | H2O, water + Nicotinamide adenine dinucleotide + 3-Aminopropanal => Nicotinamide adenine dinucleotide - reduced + H+, proton + beta-Alanine | chloroplast | 1.2.1.19, 1.2.1.3, 1.2.1.5 | ALDH3I1 or ALDH10A8 | -
R04439: (R)-2,3-dihydroxy-3-methylbutanoate:NADP+ oxidoreductase (isomerizing) | Nicotinamide adenine dinucleotide phosphate + (R)-2,3-dihydroxy-3-methylbutanoate <=> Nicotinamide adenine dinucleotide phosphate - reduced + H+, proton + 2-Acetolactate | chloroplast | 1.1.1.86 | CFC21_004241 or CFC21_009173 or CFC21_013929 or lcl_CM022211.1_prot_KAF6986498.1_5111 or lcl_CM022212.1_prot_KAF6992152.1_5409 or lcl_CM022213.1_prot_KAF6997741.1_5264 or lcl_CM022213.1_prot_KAF6997742.1_5263 | -
R00978: 5,6-Dihydrouracil:NADP+ oxidoreductase | Nicotinamide adenine dinucleotide phosphate + 5,6-Dihydrouracil <=> Nicotinamide adenine dinucleotide phosphate - reduced + H+, proton + Uracil | chloroplast | 1.3.1.2 | PYD1 | -
R00905: 3-ureidopropanoate amidohydrolase | H2O, water + H+, proton + 3-Ureidopropionate => CO2, carbon dioxide + Ammonia + beta-Alanine | chloroplast | 3.5.1.6 | unknown gene | -
R02269: 5,6-dihydrouracil amidohydrolase | H2O, water + 5,6-Dihydrouracil <=> 3-Ureidopropionate | chloroplast | 3.5.2.2 | unknown gene | -

Genes: CFC21_002162, CFC21_011835, CFC21_018425, CFC21_024867, CFC21_059583, CFC21_063619, CFC21_069138, CFC21_004241, CFC21_009173, CFC21_013929, lcl_CM022211.1_prot_KAF6986498.1_5111, lcl_CM022212.1_prot_KAF6992152.1_5409, lcl_CM022213.1_prot_KAF6997741.1_5264, lcl_CM022213.1_prot_KAF6997742.1_5263, CFC21_097837, CFC21_102828, CFC21_109219, lcl_CM022229.1_prot_KAF7095730.1_3382, lcl_CM022230.1_prot_KAF7101505.1_2309, lcl_CM022230.1_prot_KAF7101506.1_2308, lcl_CM022231.1_prot_KAF7108832.1_3419, ALDH3I1, ALDH10A8, PYD1